Murein Recycling in an organism or community that the file does not name
Subsystem of SRR9222088.asm1 (Gibbons-Lab/2021_microbiome_course_data), a genome-scale metabolic model of an organism or community that the file does not name. It holds 32 reactions and 27 genes.
The model file names no subsystems; reactions are grouped by the subsystem or pathway that their identifiers have in BiGG, VMH, KEGG or MetaCyc, so a group may be only a fragment of its pathway.

1. L-alanyl-gamma-L-glutamate peptidase (LALGP), EC 3.4.13.18
   L-alanine-L-glutamate + H2O => L-Alanine + L-Glutamate  (cytosol)
   Genes: k141_301_1 or k141_44_81

2. Murein D,D-endopeptidase (murein3px4p) (periplasm) (MDDEP2pp)
   H2O + Two disacharide linked murein units, tripeptide crosslinked tetrapeptide (A2pm->D-ala) (middle of chain) => Two linked disacharide tetrapeptide and tripeptide murein units (uncrosslinked, middle of chain)  (periplasm)
   Genes: k141_190_59 or k141_194_4 or k141_258_86

3. Murein lytic transglycosylase (murein4p3p) (periplasm) (MLTGY2pp)
   Two linked disacharide tetrapeptide and tripeptide murein units (uncrosslinked, middle of chain) => N-Acetyl-D-glucosamine(anhydrous)N-Acetylmuramyl-tripeptide + N-Acetyl-D-glucosamine(anhydrous)N-Acetylmuramyl-tetrapeptide  (periplasm)
   Genes: k141_153_103 or k141_167_9 or k141_53_4 or k141_9_5

4. N-Acetyl-D-glucosamine(anhydrous)N-Acetylmuramyl-tripeptide amidase (periplasm) (AGM3PApp)
   N-Acetyl-D-glucosamine(anhydrous)N-Acetylmuramyl-tripeptide + H2O => L-alanine-D-glutamate-meso-2,6-diaminoheptanedioate + N-Acetyl-D-glucosamine(anhydrous)N-Acetylmuramic acid  (periplasm)
   Genes: k141_44_6

5. Tripeptide (LalaDgluMdap) transport via ABC system (periplasm) (3PEPTabcpp)
   L-alanine-D-glutamate-meso-2,6-diaminoheptanedioate [periplasm] + ATP [cytosol] + H2O [cytosol] => L-alanine-D-glutamate-meso-2,6-diaminoheptanedioate [cytosol] + ADP [cytosol] + H+ [cytosol] + Phosphate [cytosol]
   Genes: k141_30_38 or k141_30_40 or (k141_30_38 and k141_30_40) or (k141_133_5 and k141_133_6 and k141_133_7) or (k141_133_3 and k141_133_5 and k141_133_6 and k141_133_7) or (k141_133_3 and k141_133_6 and k141_133_7 and k141_30_39) or (k141_133_5 and k141_133_6 and k141_133_7 and k141_30_38) or (k141_133_5 and k141_133_6 and k141_133_7 and k141_30_37 and k141_30_38)

6. UDP-N-acetylmuramate:L-alanyl-gamma-D-glutamyl-meso-diaminopimelate ligase (UM3PL)
   L-alanine-D-glutamate-meso-2,6-diaminoheptanedioate + ATP + UDP-N-acetylmuramate => ADP + H+ + Phosphate + UDP-N-acetylmuramoyl-L-alanyl-D-gamma-glutamyl-meso-2,6-diaminopimelate  (cytosol)
   Genes: k141_44_68

7. GlcNAc-anhMurNAc transport in via proton symport (periplasm) (AGMt2pp)
   N-Acetyl-D-glucosamine(anhydrous)N-Acetylmuramic acid [periplasm] + H+ [periplasm] => N-Acetyl-D-glucosamine(anhydrous)N-Acetylmuramic acid [cytosol] + H+ [cytosol]
   Genes: k141_0_60

8. N-Acetyl-D-glucosamine(anhydrous)N-Acetylmuramyl beta -1,4-N-acetylglucosaminidase (AGMH)
   N-Acetyl-D-glucosamine(anhydrous)N-Acetylmuramic acid + H2O => N-Acetyl-D-glucosamine + 1,6-anhydrous-N-Acetylmuramate  (cytosol)
   Genes: k141_258_123

9. N-acetylglucosamine kinase (ACGAMK), EC 2.7.1.59
   N-Acetyl-D-glucosamine + ATP => N-Acetyl-D-glucosamine 6-phosphate + ADP + H+  (cytosol)

10. 1,6-anhydrous-N-Acetylmuramate kinase (ANHMK)
   1,6-anhydrous-N-Acetylmuramate + ATP + H2O => N-acetylmuramate 6-phosphate + ADP + H+  (cytosol)
   Genes: k141_133_22

11. GlcNAc-anhMurNAc tripeptide transport in via proton symport (periplasm) (AGM3Pt2pp)
   N-Acetyl-D-glucosamine(anhydrous)N-Acetylmuramyl-tripeptide [periplasm] + H+ [periplasm] => N-Acetyl-D-glucosamine(anhydrous)N-Acetylmuramyl-tripeptide [cytosol] + H+ [cytosol]
   Genes: k141_0_60

12. N-Acetyl-D-glucosamine(anhydrous)N-Acetylmuramyl-tripeptide amidase (AGM3PA)
   N-Acetyl-D-glucosamine(anhydrous)N-Acetylmuramyl-tripeptide + H2O => L-alanine-D-glutamate-meso-2,6-diaminoheptanedioate + N-Acetyl-D-glucosamine(anhydrous)N-Acetylmuramic acid  (cytosol)
   Genes: k141_30_52 or k141_44_6

13. N-Acetyl-D-glucosamine(anhydrous)N-Acetylmuramyl-tripeptide beta -1,4-N-acetylglucosaminidase (AGM3PH)
   N-Acetyl-D-glucosamine(anhydrous)N-Acetylmuramyl-tripeptide + H2O => N-Acetyl-D-glucosamine + 1,6-anhydrous-N-Acetylmuramyl-tripeptide  (cytosol)
   Genes: k141_258_123

14. Anhydrous-N-Acetylmuramyl-tripeptide amidase (AM3PA)
   1,6-anhydrous-N-Acetylmuramyl-tripeptide + H2O => L-alanine-D-glutamate-meso-2,6-diaminoheptanedioate + 1,6-anhydrous-N-Acetylmuramate  (cytosol)
   Genes: k141_30_52 or k141_44_6

15. N-Acetyl-D-glucosamine(anhydrous)N-Acetylmuramyl-tetrapeptide amidase (periplasm) (AGM4PApp)
   N-Acetyl-D-glucosamine(anhydrous)N-Acetylmuramyl-tetrapeptide + H2O => L-alanine-D-glutamate-meso-2,6-diaminoheptanedioate-D-alanine + N-Acetyl-D-glucosamine(anhydrous)N-Acetylmuramic acid  (periplasm)
   Genes: k141_44_6

16. Tetrapeptide (LalaDgluMdapDala) transport via ABC system (periplasm) (4PEPTabcpp)
   L-alanine-D-glutamate-meso-2,6-diaminoheptanedioate-D-alanine [periplasm] + ATP [cytosol] + H2O [cytosol] => L-alanine-D-glutamate-meso-2,6-diaminoheptanedioate-D-alanine [cytosol] + ADP [cytosol] + H+ [cytosol] + Phosphate [cytosol]
   Genes: k141_30_38 or k141_30_40 or (k141_30_38 and k141_30_40) or (k141_133_3 and k141_133_6 and k141_133_7 and k141_30_39) or (k141_133_5 and k141_133_6 and k141_133_7 and k141_30_37) or (k141_133_3 and k141_133_5 and k141_133_6 and k141_133_7 and k141_30_37) or (k141_133_5 and k141_133_6 and k141_133_7 and k141_30_37 and k141_30_38)

17. Tetrapeptide L,D-carboxypeptidase (4PCP)
   L-alanine-D-glutamate-meso-2,6-diaminoheptanedioate-D-alanine + H2O => L-alanine-D-glutamate-meso-2,6-diaminoheptanedioate + D-Alanine  (cytosol)
   Genes: k141_323_30

18. UDP-N-acetylmuramate:L-alanyl-gamma-D-glutamyl-meso-diaminopimelate-D-alanine ligase (UM4PL)
   L-alanine-D-glutamate-meso-2,6-diaminoheptanedioate-D-alanine + ATP + UDP-N-acetylmuramate => ADP + H+ + Phosphate + UDP-N-acetylmuramoyl-L-alanyl-D-gamma-glutamyl-meso-2,6-diaminopimelate-D-alanine  (cytosol)
   Genes: k141_44_68

19. UDP-N-acetylmuramoyl-L-alanyl-D-gamma-glutamyl-meso-2,6-diaminopimelate-D-alanine L,D-carboxypeptidase (UM4PCP)
   H2O + UDP-N-acetylmuramoyl-L-alanyl-D-gamma-glutamyl-meso-2,6-diaminopimelate-D-alanine => D-Alanine + UDP-N-acetylmuramoyl-L-alanyl-D-gamma-glutamyl-meso-2,6-diaminopimelate  (cytosol)
   Genes: k141_323_30

20. GlcNAc-anhMurNAc tetrapeptide transport in via proton symport (periplasm) (AGM4Pt2pp)
   N-Acetyl-D-glucosamine(anhydrous)N-Acetylmuramyl-tetrapeptide [periplasm] + H+ [periplasm] => N-Acetyl-D-glucosamine(anhydrous)N-Acetylmuramyl-tetrapeptide [cytosol] + H+ [cytosol]
   Genes: k141_0_60

21. N-Acetyl-D-glucosamine(anhydrous)N-Acetylmuramyl-tetrapeptide amidase (AGM4PA)
   N-Acetyl-D-glucosamine(anhydrous)N-Acetylmuramyl-tetrapeptide + H2O => L-alanine-D-glutamate-meso-2,6-diaminoheptanedioate-D-alanine + N-Acetyl-D-glucosamine(anhydrous)N-Acetylmuramic acid  (cytosol)
   Genes: k141_30_52 or k141_44_6

22. N-Acetyl-D-glucosamine(anhydrous)N-Acetylmuramyl-tetrapeptide L,D-carboxypeptidase (AGM4PCP)
   N-Acetyl-D-glucosamine(anhydrous)N-Acetylmuramyl-tetrapeptide + H2O => D-Alanine + N-Acetyl-D-glucosamine(anhydrous)N-Acetylmuramyl-tripeptide  (cytosol)
   Genes: k141_323_30

23. N-Acetyl-D-glucosamine(anhydrous)N-Acetylmuramyl-tetrapeptide beta -1,4-N-acetylglucosaminidase (AGM4PH)
   N-Acetyl-D-glucosamine(anhydrous)N-Acetylmuramyl-tetrapeptide + H2O => N-Acetyl-D-glucosamine + 1,6-anhydrous-N-Acetylmuramyl-tetrapeptide  (cytosol)
   Genes: k141_258_123

24. Anhydrous-N-Acetylmuramyl-tetrapeptide amidase (AM4PA)
   1,6-anhydrous-N-Acetylmuramyl-tetrapeptide + H2O => L-alanine-D-glutamate-meso-2,6-diaminoheptanedioate-D-alanine + 1,6-anhydrous-N-Acetylmuramate  (cytosol)
   Genes: k141_30_52 or k141_44_6

25. Anhydrous-N-Acetylmuramyl-tetrapeptide L,D-carboxypeptidase (AM4PCP)
   1,6-anhydrous-N-Acetylmuramyl-tetrapeptide + H2O => D-Alanine + 1,6-anhydrous-N-Acetylmuramyl-tripeptide  (cytosol)
   Genes: k141_323_30

26. Murein D,D-endopeptidase (murein5px4p) (periplasm) (MDDEP3pp)
   H2O + Two disacharide linked murein units, pentapeptide crosslinked tetrapeptide (A2pm->D-ala) (middle of chain) => Two linked disacharide pentapeptide and tetrapeptide murein units (uncrosslinked, middle of chain)  (periplasm)
   Genes: k141_190_59 or k141_194_4 or k141_258_86

27. Murein D,D-endopeptidase (murein4px4px4p) (periplasm) (MDDEP4pp)
   H2O + Three disacharide linked murein units (tetrapeptide crosslinked tetrapeptide (A2pm->D-ala) & tetrapeptide corsslinked tetrapeptide (A2pm->D-ala)) (middle of chain) => Three disacharide linked murein units (tetrapeptide crosslinked tetrapeptide (A2pm->D-ala), one uncrosslinked tetrapaptide) (middle of chain)  (periplasm)
   Genes: k141_190_59 or k141_194_4 or k141_258_86

28. Murein lytic transglycosylase (murein4px4p4p) (periplasm) (MLTGY4pp)
   Three disacharide linked murein units (tetrapeptide crosslinked tetrapeptide (A2pm->D-ala), one uncrosslinked tetrapaptide) (middle of chain) => N-Acetyl-D-glucosamine(anhydrous)N-Acetylmuramyl-tetrapeptide + Two disacharide linked murein units, tetrapeptide corsslinked tetrapeptide (A2pm->D-ala) (middle of chain)  (periplasm)
   Genes: k141_153_103 or k141_167_9 or k141_53_4 or k141_9_5

29. Murein D,D-endopeptidase (murein4px4p) (periplasm) (MDDEP1pp)
   H2O + Two disacharide linked murein units, tetrapeptide corsslinked tetrapeptide (A2pm->D-ala) (middle of chain) => Two linked disacharide tetrapeptide murein units (uncrosslinked, middle of chain)  (periplasm)
   Genes: k141_190_59 or k141_194_4 or k141_258_86

30. Murein lytic transglycosylase (murein4p4p) (periplasm) (MLTGY1pp)
   Two linked disacharide tetrapeptide murein units (uncrosslinked, middle of chain) => 2 N-Acetyl-D-glucosamine(anhydrous)N-Acetylmuramyl-tetrapeptide  (periplasm)
   Genes: k141_153_103 or k141_167_9 or k141_53_4 or k141_9_5

31. Murein L,D-endopeptidase (murein5px3p) (periplasm) (MLDEP2pp)
   H2O + Two disacharide linked murein units, pentapeptide corsslinked tripeptide (A2pm->A2pm) (middle of chain) => Two linked disacharide pentapeptide and tripeptide murein units (uncrosslinked, middle of chain)  (periplasm)
   Genes: k141_0_30 or k141_153_82 or k141_26_28

32. Murein lytic transglycosylase (murein3p3p) (periplasm) (MLTGY3pp)
   Two linked disacharide tripeptide murein units (uncrosslinked, middle of chain) => 2 N-Acetyl-D-glucosamine(anhydrous)N-Acetylmuramyl-tripeptide  (periplasm)
   Genes: k141_153_103 or k141_167_9 or k141_53_4 or k141_9_5